Transport [c, p] in Saccharomyces cerevisiae S288C
Subsystem of Model Exported from COBRA Toolbox (hongzhonglu/yeast_GEM_multi_omics_analysis), a genome-scale metabolic model of Saccharomyces cerevisiae S288C. It holds 28 reactions and 1 gene.

1. ADP/ATP transporter (r_1111)
   ADP (s_0399) + ATP (s_0434) + H+ (s_0801) -> ADP (s_0394) + ATP (s_0439) + H+ (s_0794)  (cytoplasm)
   Genes: ANT1 [YPR128C]

2. AMP/ATP transporter (r_1116)
   AMP (s_0426) + ATP (s_0434) + H+ (s_0801) -> AMP (s_0423) + ATP (s_0439) + H+ (s_0794)  (cytoplasm)
   Genes: ANT1 [YPR128C]

3. 4-hydroxy-2-oxoglutarate transport (r_1610)
   4-hydroxy-2-oxoglutarate (s_0282) <-> 4-hydroxy-2-oxoglutarate (s_0284)  (cytoplasm)

4. acetylcarnitine transport (r_1638)
   O-acetylcarnitine (s_1237) -> O-acetylcarnitine (s_1235)  (cytoplasm)

5. AKG transporter, peroxisome (r_1647)
   2-oxoglutarate (s_0180) <-> 2-oxoglutarate (s_0184)  (cytoplasm)

6. aspartate-glutamate transporter (r_1659)
   L-aspartate (s_0973) + L-glutamate (s_0995) <-> L-aspartate (s_0976) + L-glutamate (s_0991)  (cytoplasm)

7. carnitine transport (r_1673)
   (R)-carnitine (s_0021) -> (R)-carnitine (s_0024)  (cytoplasm)

8. carnitine-acetylcarnitine carrier (r_1674)
   (R)-carnitine (s_0021) + O-acetylcarnitine (s_1237) -> (R)-carnitine (s_0024) + O-acetylcarnitine (s_1235)  (cytoplasm)

9. CO2 transport (r_1695)
   CO2 (s_0456) <-> CO2 (s_0462)  (cytoplasm)

10. coenzyme A transport (r_1700)
   CoA (s_0534) <-> CoA (s_0529)  (cytoplasm)

11. diphosphate transport (r_1747)
   diphosphate (s_0633) <-> diphosphate (s_0638)  (cytoplasm)

12. fatty acid transport (r_1776)
   octanoate (s_1248) <-> octanoate (s_1253)  (cytoplasm)

13. glyoxylate transport (r_1817)
   glyoxylate (s_0779) <-> glyoxylate (s_0781)  (cytoplasm)

14. H+ diffusion (r_1830)
   H+ (s_0794) <-> H+ (s_0801)  (cytoplasm)

15. L-erythro-4-hydroxyglutamate transport (r_1885)
   erythro-4-hydroxy-L-glutamic acid (s_0677) <-> erythro-4-hydroxy-L-glutamic acid (s_0679)  (cytoplasm)

16. NMN transport (r_1971)
   NMN (s_1224) <-> NMN (s_1228)  (cytoplasm)

17. O2 transport (r_1980)
   oxygen (s_1275) <-> oxygen (s_1279)  (cytoplasm)

18. oxidized thioredoxin transport (r_1991)
   TRX1 disulphide (s_1620) <-> TRX1 disulphide (s_1623)  (cytoplasm)

19. reduced thioredoxin transport (r_2037)
   TRX1 (s_1616) <-> TRX1 (s_1619)  (cytoplasm)

20. tyrosine transport (r_2087)
   L-tyrosine (s_1051) <-> L-tyrosine (s_1054)  (cytoplasm)

21. water diffusion (r_2098)
   H2O (s_0803) <-> H2O (s_0809)  (cytoplasm)

22. butyrate (n-C4:0) transport, cytoplasm-peroxisome (r_2229)
   butyrate (s_2828) <-> butyrate (s_2882)  (cytoplasm)

23. hexanoate (n-C6:0) transport, cytoplasm-peroxisome (r_2230)
   hexanoate (s_2829) <-> hexanoate (s_2883)  (cytoplasm)

24. 3-(4-hydroxyphenyl)pyruvate transport (r_4601)
   3-(4-hydroxyphenyl)pyruvate (s_0204) + H+ (s_0794) <-> 3-(4-hydroxyphenyl)pyruvate (s_0206) + H+ (s_0801)  (cytoplasm)

25. propionate transport, cytosol (r_4686)
   propionate (s_4251) <-> propionate (s_4250)  (cytoplasm)
   Note: added for FA ester pathways (PR #190)

26. citrate/isocitrate antiport (r_1688)
   citrate (s_0522) + isocitrate (s_0942) <-> citrate (s_0525) + isocitrate (s_0940)  (cytoplasm)

27. citrate/malate antiport (r_1689)
   (S)-malate (s_0066) + citrate (s_0525) <-> (S)-malate (s_0069) + citrate (s_0522)  (cytoplasm)

28. malate/oxaloacetate shuttle (r_1930)
   (S)-malate (s_0069) + oxaloacetate (s_1271) <-> (S)-malate (s_0066) + oxaloacetate (s_1274)  (cytoplasm)